beta-Alanine metabolism in Leptospira interrogans serovar Copenhageni str. Fiocruz L1-130
Subsystem of 267671.5 (emmamglass/PATHGENN), a genome-scale metabolic model of Leptospira interrogans serovar Copenhageni str. Fiocruz L1-130. It holds 5 reactions and 18 genes.
The model file names no subsystems; reactions are grouped by the subsystem or pathway that their identifiers have in BiGG, VMH, KEGG or MetaCyc, so a group may be only a fragment of its pathway.
The model names genes by KEGG entries, such as lis:LIL_10573. These are probably homologs, not this organism's own genes.

reaction | equation | compartment | EC | gene rule | PMID
3-Hydroxypropionyl-CoA hydro-lyase | 3-Hydroxypropanoyl-CoA ⇌ Acrylyl-CoA + H2O | cytosol | 4.2.1.116, 4.2.1.17 | lis:LIL_10573 or lil:LA_1032 or lie:LIF_A2699 | -
Propanoyl-Coa:(Acceptor) 2,3-Oxidoreductase | FADH2 + Acrylyl-CoA → FAD + Propionyl-CoA | cytosol | 1.3.99.3 | sfla:SPHFLASMR4Y_01522 or laj:A0128_11770 or lic:LIC_12551 or lkm:EFP84_15395 or lic:LIC_13281 or bsed:DN745_03645 or lil:LA_3363 or lil:LA_3627 or lkm:EFP84_03675 or lic:LIC_11350 or lil:LA_1930 | -
3-aminopropanal:NAD+ oxidoreductase | 3-Aminopropanal + H2O + NAD ⇌ beta-Alanine + NADH + 2 H+ | cytosol | 1.2.1.-, 1.2.1.19, 1.2.1.3 | lic:LIC_12761 or sld:T261_0279 | -
Pantoate:Beta-Alanine Ligase (Amp-Forming) | ATP + beta-Alanine + Pantoate → PPi + AMP + 2 H+ + PAN | cytosol | 6.3.2.1 | lic:LIC_11454 | -
L-Aspartate 1-Carboxy-Lyase (Beta-Alanine-Forming) | L-Aspartate + H+ → beta-Alanine + CO2 | cytosol | 4.1.1.11, 4.1.1.15 | lic:LIC_12074 | -